A KEGG organism pathway
Organism: Pseudoalteromonas sp. JSTW (Prokaryotes > Bacteria > other Gammaproteobacteria > Pseudoalteromonas)
Genes are placed on KEGG's reference pathway by orthology. The organism may not use every step.
Only part of this genome's gene assignments is listed here. (part 2 of 2)

Further reactions
  3-Methyl-2-oxobutanoic acid <=> 2-Dehydropantoate. 5,10-Methylenetetrahydrofolate + 3-Methyl-2-oxobutanoic acid + H2O <=> Tetrahydrofolate + 2-Dehydropantoate (R01226, EC 2.1.2.11). Catalysed by 3-methyl-2-oxobutanoate hydroxymethyltransferase: panB (GZH31_03470).
  L-Aspartate <=> beta-Alanine. L-Aspartate <=> beta-Alanine + CO2 (R00489, EC 4.1.1.11). Catalysed by aspartate 1-decarboxylase: panP (GZH31_03060).
  Chorismate <=> Prephenate (R01715, EC 5.4.99.5). Catalysed by chorismate mutase / prephenate dehydrogenase: tyrA (GZH31_10880).
  Phenylpyruvate <=> L-Phenylalanine. L-Phenylalanine + 2-Oxoglutarate <=> Phenylpyruvate + L-Glutamate (R00694, EC 2.6.1.9). Catalysed by histidinol-phosphate aminotransferase: hisC.
  trans,trans-Farnesyl diphosphate <=> all-trans-Octaprenyl diphosphate. trans,trans-Farnesyl diphosphate + 5 Isopentenyl diphosphate <=> all-trans-Octaprenyl diphosphate + 5 Diphosphate (R09248, EC 2.5.1.90). Catalysed by octaprenyl-diphosphate synthase: ispB (GZH31_13415).
  Acyl-carrier protein + Malonyl-CoA <=> Malonyl-[acyl-carrier protein]. Malonyl-CoA + Acyl-carrier protein <=> CoA + Malonyl-[acyl-carrier protein] (R01626, EC 2.3.1.39). Catalysed by [acyl-carrier-protein] S-malonyltransferase: fabD (GZH31_09095).
  Acetyl-CoA <=> Malonyl-CoA. ATP + Acetyl-CoA + HCO3- <=> ADP + Orthophosphate + Malonyl-CoA (R00742, EC 6.4.1.2). Catalysed by acetyl-CoA carboxylase, biotin carboxylase subunit: accC (GZH31_15145); acetyl-CoA carboxylase biotin carboxyl carrier protein: GZH31_15150.
  Acetate <=> Acetyl-CoA. ATP + Acetate + CoA <=> AMP + Diphosphate + Acetyl-CoA (R00235, EC 6.2.1.1). Catalysed by acetyl-CoA synthetase: acs (GZH31_03360).
  Propanoyl-CoA + Acetyl-CoA <=> 2-Methylacetoacetyl-CoA. Propanoyl-CoA + Acetyl-CoA <=> CoA + 2-Methylacetoacetyl-CoA (R00927, EC 2.3.1.16). Catalysed by acetyl-CoA acyltransferase: fadA, fadI.
  cis-beta-D-Glucosyl-2-hydroxycinnamate <=> cis-2-Hydroxycinnamate. cis-beta-D-Glucosyl-2-hydroxycinnamate + H2O <=> cis-2-Hydroxycinnamate + D-Glucose (R04998, EC 3.2.1.21). Catalysed by beta-glucosidase: GZH31_08970; beta-glucosidase: GZH31_12665.
  Acetaldehyde <=> Acetate. Acetaldehyde + NADP+ + H2O <=> Acetate + NADPH + H+ (R00711, EC 1.2.1.-). Catalysed by aldehyde dehydrogenase: GZH31_18820.
  Malonyl-CoA <=> Dodecanoyl-[acyl-carrier protein]. Malonyl-CoA + Acetyl-CoA <=> Dodecanoyl-[acyl-carrier protein] (R11671). Catalysed by [acyl-carrier-protein] S-malonyltransferase: fabD.
  Pyruvate <=> Phosphoenolpyruvate. ATP + Pyruvate <=> ADP + Phosphoenolpyruvate (R00200, EC 2.7.1.40). Catalysed by pyruvate kinase: pyk (GZH31_08640).
  Pyruvate <=> Acetyl-CoA. Pyruvate + CoA + NAD+ <=> Acetyl-CoA + CO2 + NADH + H+ (R00209, EC 1.2.1.104). Catalysed by pyruvate dehydrogenase E1 component: aceE (GZH31_13465); dihydrolipoyl dehydrogenase: lpdA; pyruvate dehydrogenase E2 component (dihydrolipoyllysine-residue acetyltransferase): aceF (GZH31_13460).
  Sinapyl alcohol <=> Syringyl lignin (R03919, EC 1.11.1.21). Catalysed by catalase-peroxidase: katG (GZH31_14170), katG (GZH31_19825).
  L-Tyrosine <=> 3-(4-Hydroxyphenyl)pyruvate. L-Tyrosine + 2-Oxoglutarate <=> 3-(4-Hydroxyphenyl)pyruvate + L-Glutamate (R00734, EC 2.6.1.9). Catalysed by histidinol-phosphate aminotransferase: hisC.
  Coniferyl alcohol <=> Guaiacyl lignin (R02596, EC 1.11.1.21). Catalysed by catalase-peroxidase: katG.
  4-Coumaryl alcohol <=> p-Hydroxyphenyl lignin (R04007, EC 1.11.1.21). Catalysed by catalase-peroxidase: katG.
  Dimethylallyl diphosphate <=> tRNA containing 6-isopentenyladenosine. Dimethylallyl diphosphate + tRNA adenine <=> Diphosphate + tRNA containing 6-isopentenyladenosine (R01122, EC 2.5.1.75). Catalysed by tRNA dimethylallyltransferase: miaA (GZH31_15125).
  Dimethylallyl diphosphate <=> 1-Hydroxy-2-methyl-2-butenyl 4-diphosphate. Dimethylallyl diphosphate + 2 Oxidized ferredoxin + H2O <=> 1-Hydroxy-2-methyl-2-butenyl 4-diphosphate + 2 Reduced ferredoxin + 2 H+ (R08210, EC 1.17.7.4). Catalysed by 4-hydroxy-3-methylbut-2-en-1-yl diphosphate reductase: ispH.
  Menaquinone <=> Menaquinol. Menaquinone + H+ + NADH <=> Menaquinol + NAD+ (R02964, EC 1.6.5.2). Catalysed by NAD(P)H dehydrogenase (quinone): wrbA (GZH31_05800).
  Phylloquinol <=> Phylloquinone. Phylloquinone + NADH + H+ <=> Phylloquinol + NAD+ (R03816, EC 1.6.5.2). Catalysed by NAD(P)H dehydrogenase (quinone): wrbA.
  L-Valine <=> 3-Methyl-2-oxobutanoic acid. L-Valine + Pyruvate <=> 3-Methyl-2-oxobutanoic acid + L-Alanine (R01215, EC 2.6.1.66). Catalysed by alanine-synthesizing transaminase: GZH31_06985.
  2-Oxoglutarate <=> Succinyl-CoA. 2-Oxoglutarate + CoA + NAD+ <=> Succinyl-CoA + CO2 + NADH + H+ (R08549, EC 1.2.1.105). Catalysed by dihydrolipoyl dehydrogenase: lpdA; 2-oxoglutarate dehydrogenase E2 component (dihydrolipoamide succinyltransferase): odhB (GZH31_07585).
  L-Glutamate <=> 2-Oxoglutarate. 2 L-Glutamate + NADP+ <=> L-Glutamine + 2-Oxoglutarate + NADPH + H+ (R00114, EC 1.4.1.13). Catalysed by glutamate synthase (NADPH) large chain: gltB (GZH31_09815).
  L-Glutamate <=> L-Glutamyl 5-phosphate. ATP + L-Glutamate <=> ADP + L-Glutamyl 5-phosphate (R00239, EC 2.7.2.11). Catalysed by glutamate 5-kinase: proB (GZH31_03620), proB (GZH31_15085).
  L-Glutamate <=> N-Acetyl-L-glutamate. Acetyl-CoA + L-Glutamate <=> CoA + N-Acetyl-L-glutamate (R00259, EC 2.3.1.1). Catalysed by amino-acid N-acetyltransferase: argA (GZH31_07600).
  N-Acetyl-L-glutamate <=> N-Acetyl-L-glutamate 5-phosphate. ATP + N-Acetyl-L-glutamate <=> ADP + N-Acetyl-L-glutamate 5-phosphate (R02649, EC 2.7.2.8). Catalysed by acetylglutamate kinase: argB (GZH31_03075).
  Uroporphyrinogen I <=> Coproporphyrinogen I. Uroporphyrinogen I <=> Coproporphyrinogen I + 4 CO2 (R04972, EC 4.1.1.37). Catalysed by uroporphyrinogen decarboxylase: hemE.
  3-Phospho-D-glycerate <=> 3-Phosphonooxypyruvate. 3-Phospho-D-glycerate + NAD+ <=> 3-Phosphonooxypyruvate + NADH + H+ (R01513, EC 1.1.1.95). Catalysed by D-3-phosphoglycerate dehydrogenase / 2-oxoglutarate reductase: serA (GZH31_12305).
  L-Serine <=> Pyruvate. L-Serine <=> Pyruvate + Ammonia (R00220, EC 4.3.1.19). Catalysed by threonine dehydratase: ilvA (GZH31_01800).
  L-Serine <=> O-Phospho-L-serine. O-Phospho-L-serine + H2O <=> L-Serine + Orthophosphate (R00582, EC 3.1.3.3). Catalysed by phosphoserine phosphatase: serB (GZH31_03790).
  O-Phospho-L-serine <=> 3-Phosphonooxypyruvate. O-Phospho-L-serine + 2-Oxoglutarate <=> 3-Phosphonooxypyruvate + L-Glutamate (R04173, EC 2.6.1.52). Catalysed by phosphoserine aminotransferase: serC (GZH31_07655).
  L-Cystathionine <=> L-Homocysteine. L-Cystathionine + H2O <=> L-Homocysteine + Ammonia + Pyruvate (R01286, EC 4.4.1.13). Catalysed by cysteine-S-conjugate beta-lyase: GZH31_06510.
  2-(2'-Methylthio)ethylmalic acid <=> 3-(2'-Methylthio)ethylmalic acid (R08620, EC 4.2.1.170). Catalysed by 3-isopropylmalate/(R)-2-methylmalate dehydratase large subunit: leuC.
  2-Phospho-D-glycerate <=> Phosphoenolpyruvate. 2-Phospho-D-glycerate <=> Phosphoenolpyruvate + H2O (R00658, EC 4.2.1.11). Catalysed by enolase 1/2/3: eno (GZH31_11815).
  Ammonia <=> L-Glutamine. L-Glutamine + H2O <=> L-Glutamate + Ammonia (R00256, EC 3.5.1.2, 6.3.5.5). Catalysed by glutaminase: glsB (GZH31_02855); carbamoyl-phosphate synthase large subunit: carB; carbamoyl-phosphate synthase small subunit: carA.
  L-Proline <=> (S)-1-Pyrroline-5-carboxylate. L-Proline + Quinone <=> (S)-1-Pyrroline-5-carboxylate + Hydroquinone (R01253, EC 1.5.5.2). Catalysed by RHH-type transcriptional regulator, proline utilization regulon repressor / proline dehydrogenase / delta 1-pyrroline-5-carboxylate dehydrogenase: putA (GZH31_03210).
  CDP-diacylglycerol <=> Phosphatidylserine. CDP-diacylglycerol + L-Serine <=> CMP + Phosphatidylserine (R01800, EC 2.7.8.8). Catalysed by CDP-diacylglycerol---serine O-phosphatidyltransferase: pssA (GZH31_08800).
  Phosphatidylserine <=> Phosphatidylethanolamine. Phosphatidylserine <=> Phosphatidylethanolamine + CO2 (R02055, EC 4.1.1.65). Catalysed by phosphatidylserine decarboxylase: psd (GZH31_02045).
  1,2-Diacyl-sn-glycerol <=> Phosphatidate. ATP + 1,2-Diacyl-sn-glycerol <=> ADP + Phosphatidate (R02240, EC 2.7.1.107). Catalysed by diacylglycerol kinase (ATP): GZH31_03235; diacylglycerol kinase (ATP): GZH31_00330.
  ADP <=> ATP. ATP + NDP <=> ADP + Nucleoside triphosphate (R00331, EC 2.7.4.6). Catalysed by nucleoside-diphosphate kinase: ndk (GZH31_19280).
  N-Acetyl-L-glutamate 5-semialdehyde <=> N-Acetyl-L-glutamate 5-phosphate. N-Acetyl-L-glutamate 5-semialdehyde + Orthophosphate + NADP+ <=> N-Acetyl-L-glutamate 5-phosphate + NADPH + H+ (R03443, EC 1.2.1.38). Catalysed by N-acetyl-gamma-glutamyl-phosphate reductase: argC (GZH31_03070).
  sn-Glycerol 3-phosphate <=> Glycerone phosphate. sn-Glycerol 3-phosphate + NAD+ <=> Glycerone phosphate + NADH + H+ (R00842, EC 1.1.1.94). Catalysed by glycerol-3-phosphate dehydrogenase (NAD(P)+): gpsA (GZH31_13560).
  sn-Glycerol 3-phosphate <=> Glycerone phosphate. sn-Glycerol 3-phosphate + NADP+ <=> Glycerone phosphate + NADPH + H+ (R00844, EC 1.1.1.94). Catalysed by glycerol-3-phosphate dehydrogenase (NAD(P)+): gpsA.
  sn-Glycerol 3-phosphate <=> 1-Acyl-sn-glycerol 3-phosphate. sn-Glycerol 3-phosphate + Acyl-CoA <=> 1-Acyl-sn-glycerol 3-phosphate + CoA (R00851, EC 2.3.1.15). Catalysed by glycerol-3-phosphate O-acyltransferase: plsB (GZH31_00860).
  sn-Glycerol 3-phosphate <=> 1-Acyl-sn-glycerol 3-phosphate. Acyl phosphate + sn-Glycerol 3-phosphate <=> 1-Acyl-sn-glycerol 3-phosphate + Orthophosphate (R12241, EC 2.3.1.275). Catalysed by acyl phosphate:glycerol-3-phosphate acyltransferase: plsY (GZH31_03010).
  D-Ribulose 5-phosphate <=> D-Xylulose 5-phosphate (R01529, EC 5.1.3.1). Catalysed by ribulose-phosphate 3-epimerase: rpe (GZH31_14320).
  2-Polyprenyl-6-methoxyphenol <=> 2-Polyprenyl-6-methoxy-1,4-benzoquinone. 2-Polyprenyl-6-methoxyphenol + Oxygen <=> 2-Polyprenyl-6-methoxy-1,4-benzoquinone + H2O (R08773, EC 1.14.13.-). Catalysed by 2-octaprenyl-6-methoxyphenol hydroxylase: ubiH.
  2-Polyprenyl-6-methoxy-1,4-benzoquinone <=> 2-Polyprenyl-3-methyl-6-methoxy-1,4-benzoquinone. 2-Polyprenyl-6-methoxy-1,4-benzoquinone + S-Adenosyl-L-methionine <=> 2-Polyprenyl-3-methyl-6-methoxy-1,4-benzoquinone + S-Adenosyl-L-homocysteine (R08774). Catalysed by demethylmenaquinone methyltransferase / 2-methoxy-6-polyprenyl-1,4-benzoquinol methylase: ubiE.
  D-Glyceraldehyde 3-phosphate <=> 3-Phospho-D-glyceroyl phosphate. D-Glyceraldehyde 3-phosphate + Orthophosphate + NAD+ <=> 3-Phospho-D-glyceroyl phosphate + NADH + H+ (R01061, EC 1.2.1.12). Catalysed by glyceraldehyde 3-phosphate dehydrogenase (phosphorylating): gap (GZH31_07190).
  D-Glyceraldehyde 3-phosphate + D-Fructose 6-phosphate <=> D-Erythrose 4-phosphate + D-Xylulose 5-phosphate. D-Fructose 6-phosphate + D-Glyceraldehyde 3-phosphate <=> D-Erythrose 4-phosphate + D-Xylulose 5-phosphate (R01067, EC 2.2.1.1). Catalysed by transketolase: tkt (GZH31_03245), tkt (GZH31_16125).
  D-Glyceraldehyde 3-phosphate + Sedoheptulose 7-phosphate <=> D-Xylulose 5-phosphate + D-Ribose 5-phosphate. Sedoheptulose 7-phosphate + D-Glyceraldehyde 3-phosphate <=> D-Ribose 5-phosphate + D-Xylulose 5-phosphate (R01641, EC 2.2.1.1). Catalysed by transketolase: tkt.
  D-Ribose 5-phosphate <=> 5-Phospho-alpha-D-ribose 1-diphosphate. ATP + D-Ribose 5-phosphate <=> AMP + 5-Phospho-alpha-D-ribose 1-diphosphate (R01049, EC 2.7.6.1). Catalysed by ribose-phosphate pyrophosphokinase: GZH31_10285.
  D-Ribose 5-phosphate <=> D-Ribulose 5-phosphate (R01056, EC 5.3.1.6). Catalysed by ribose 5-phosphate isomerase A: rpiA (GZH31_12300).
  D-Glyceraldehyde 3-phosphate + Sedoheptulose 7-phosphate <=> D-Erythrose 4-phosphate + D-Fructose 6-phosphate. Sedoheptulose 7-phosphate + D-Glyceraldehyde 3-phosphate <=> D-Erythrose 4-phosphate + D-Fructose 6-phosphate (R08575, EC 2.2.1.2). Catalysed by transaldolase: tal (GZH31_12335), tal (GZH31_16120).
  2-Oxoadipate <=> Glutaryl-CoA. 2-Oxoadipate + CoA + NAD+ <=> Glutaryl-CoA + CO2 + NADH + H+ (R01933, EC 1.2.1.-). Catalysed by dihydrolipoyl dehydrogenase: lpdA; 2-oxoglutarate dehydrogenase E2 component (dihydrolipoamide succinyltransferase): odhB.
  Indole <=> L-Tryptophan. L-Serine + Indole <=> L-Tryptophan + H2O (R00674, EC 4.2.1.20). Catalysed by tryptophan synthase alpha chain: trpA.
  S-Adenosyl-L-methionine <=> S-Adenosylmethioninamine. S-Adenosyl-L-methionine + H+ <=> S-Adenosylmethioninamine + CO2 (R00178, EC 4.1.1.50). Catalysed by S-adenosylmethionine decarboxylase: speD (GZH31_15200).
  Agmatine <=> Putrescine. Agmatine + H2O <=> Putrescine + Urea (R01157, EC 3.5.3.11). Catalysed by agmatinase: GZH31_17040.
  Prephenate <=> 3-(4-Hydroxyphenyl)pyruvate. Prephenate + NAD+ <=> 3-(4-Hydroxyphenyl)pyruvate + CO2 + NADH + H+ (R01728, EC 1.3.1.12). Catalysed by chorismate mutase / prephenate dehydrogenase: tyrA.
  (S)-Malate <=> Fumarate. (S)-Malate <=> Fumarate + H2O (R01082, EC 4.2.1.2). Catalysed by fumarate hydratase, class II: GZH31_00260.
  alpha-D-Glucose 6-phosphate <=> beta-D-Glucose 6-phosphate (R02739, EC 5.3.1.9). Catalysed by glucose-6-phosphate isomerase: pgi (GZH31_05835).
  beta-D-Glucose 6-phosphate <=> D-Glucono-1,5-lactone 6-phosphate. beta-D-Glucose 6-phosphate + NADP+ <=> D-Glucono-1,5-lactone 6-phosphate + NADPH + H+ (R02736, EC 1.1.1.363, 1.1.1.49). Catalysed by glucose-6-phosphate 1-dehydrogenase: zwf (GZH31_05840).
  D-Glucono-1,5-lactone 6-phosphate <=> 6-Phospho-D-gluconate. D-Glucono-1,5-lactone 6-phosphate + H2O <=> 6-Phospho-D-gluconate (R02035, EC 3.1.1.31). Catalysed by 6-phosphogluconolactonase: pgl (GZH31_05845).
  6-Phospho-D-gluconate <=> D-Ribulose 5-phosphate. 6-Phospho-D-gluconate + NADP+ <=> D-Ribulose 5-phosphate + CO2 + NADPH + H+ (R01528, EC 1.1.1.44). Catalysed by 6-phosphogluconate dehydrogenase: gndA (GZH31_08635).
  6-Phospho-D-gluconate <=> D-Ribulose 5-phosphate. 6-Phospho-D-gluconate + NAD+ <=> D-Ribulose 5-phosphate + CO2 + NADH + H+ (R10221, EC 1.1.1.343). Catalysed by 6-phosphogluconate dehydrogenase: gndA.
  beta-D-Glucose 6-phosphate <=> D-Glucono-1,5-lactone 6-phosphate. beta-D-Glucose 6-phosphate + NAD+ <=> D-Glucono-1,5-lactone 6-phosphate + NADH + H+ (R10907, EC 1.1.1.363). Catalysed by glucose-6-phosphate 1-dehydrogenase: zwf.
  alpha-D-Glucose 6-phosphate <=> beta-D-Fructose 6-phosphate (R02740, EC 5.3.1.9). Catalysed by glucose-6-phosphate isomerase: pgi.
  alpha-D-Glucose 6-phosphate <=> D-Fructose 6-phosphate (R13199, EC 5.3.1.9). Catalysed by glucose-6-phosphate isomerase: pgi.
  D-Glucose 6-phosphate <=> D-Glucose. ATP + D-Glucose <=> ADP + D-Glucose 6-phosphate (R00299, EC 2.7.1.2). Catalysed by glucokinase: glk (GZH31_07170).
  D-Glucose 6-phosphate <=> D-Fructose 6-phosphate (R00771, EC 5.3.1.9). Catalysed by glucose-6-phosphate isomerase: pgi.
  1D-myo-Inositol 3-phosphate <=> myo-Inositol. 1D-myo-Inositol 3-phosphate + H2O <=> myo-Inositol + Orthophosphate (R01187, EC 3.1.3.25). Catalysed by myo-inositol-1(or 4)-monophosphatase: suhB (GZH31_14820).
  Starch <=> D-Glucose 1-phosphate. Starch + Orthophosphate <=> Amylose + D-Glucose 1-phosphate (R02111, EC 2.4.1.1). Catalysed by glycogen phosphorylase: GZH31_18100; 4-alpha-glucanotransferase: malQ (GZH31_18115).
  L-Homoserine <=> O-Succinyl-L-homoserine. Succinyl-CoA + L-Homoserine <=> CoA + O-Succinyl-L-homoserine (R01777, EC 2.3.1.46). Catalysed by homoserine O-succinyltransferase/O-acetyltransferase: metA (GZH31_12075).
  O-Succinyl-L-homoserine <=> Succinate + L-Cystathionine. O-Succinyl-L-homoserine + L-Cysteine <=> L-Cystathionine + Succinate (R03260, EC 2.5.1.48). Catalysed by cystathionine gamma-synthase: metB (GZH31_14390).
  Succinate <=> Succinyl-CoA. ATP + Succinate + CoA <=> ADP + Orthophosphate + Succinyl-CoA (R00405, EC 6.2.1.5). Catalysed by succinyl-CoA synthetase alpha subunit: sucD (GZH31_07595); succinyl-CoA synthetase beta subunit: sucC (GZH31_07590).
  Succinate <=> Fumarate. Quinone + Succinate <=> Hydroquinone + Fumarate (R02164, EC 1.3.5.1). Catalysed by succinate dehydrogenase flavoprotein subunit: sdhA (GZH31_07570); succinate dehydrogenase cytochrome b subunit: sdhC (GZH31_07560); succinate dehydrogenase membrane anchor subunit: sdhD (GZH31_07565).
  L-Threonine <=> Glycine. L-Threonine <=> Glycine + Acetaldehyde (R00751, EC 4.1.2.48). Catalysed by threonine aldolase: ltaE (GZH31_17285).
  L-Threonine <=> 2-Oxobutanoate. L-Threonine <=> 2-Oxobutanoate + Ammonia (R00996, EC 4.3.1.19). Catalysed by threonine dehydratase: ilvA.
  Penicillin <=> 6-Aminopenicillanate. Penicillin + H2O <=> Carboxylate + 6-Aminopenicillanate (R02170, EC 3.5.1.11). Catalysed by penicillin G amidase: GZH31_00475.
  Aminofructose 6-phosphate <=> Iminoerythrose 4-phosphate. Aminofructose 6-phosphate + D-Ribose 5-phosphate <=> Iminoerythrose 4-phosphate + Sedoheptulose 7-phosphate (R06590, EC 2.2.1.1). Catalysed by transketolase: tkt.
  AMP <=> ADP. ATP + AMP <=> 2 ADP (R00127, EC 2.7.4.3). Catalysed by adenylate kinase: adk (GZH31_09895).
  IMP <=> 1-(5'-Phosphoribosyl)-5-formamido-4-imidazolecarboxamide. IMP + H2O <=> 1-(5'-Phosphoribosyl)-5-formamido-4-imidazolecarboxamide (R01127, EC 3.5.4.10). Catalysed by phosphoribosylaminoimidazolecarboxamide formyltransferase / IMP cyclohydrolase: purH (GZH31_02790).
  IMP <=> Xanthosine 5'-phosphate. IMP + NAD+ + H2O <=> Xanthosine 5'-phosphate + NADH + H+ (R01130, EC 1.1.1.205). Catalysed by IMP dehydrogenase: guaB (GZH31_03735).
  Xanthosine 5'-phosphate <=> Xanthosine. Xanthosine 5'-phosphate + H2O <=> Xanthosine + Orthophosphate (R02719, EC 3.1.3.5). Catalysed by 5'/3'-nucleotidase: surE (GZH31_03310); 5'-nucleotidase / UDP-sugar diphosphatase: GZH31_11195.
  Xanthosine <=> Xanthine. Xanthosine + Orthophosphate <=> Xanthine + alpha-D-Ribose 1-phosphate (R02297, EC 2.4.2.1). Catalysed by purine-nucleoside phosphorylase: deoD (GZH31_19855).
  L-Asparagine <=> L-Aspartate. L-Asparagine + H2O <=> L-Aspartate + Ammonia (R00485, EC 3.5.1.1). Catalysed by L-asparaginase: ansA (GZH31_08630).
  Sulfate <=> Adenylyl sulfate. ATP + Sulfate <=> Diphosphate + Adenylyl sulfate (R00529, EC 2.7.7.4). Catalysed by sulfate adenylyltransferase subunit 1: cysN (GZH31_01635); sulfate adenylyltransferase subunit 2: cysD (GZH31_01640).
  L-Asparagine <=> L-Aspartate. ATP + L-Aspartate + L-Glutamine + H2O <=> AMP + Diphosphate + L-Asparagine + L-Glutamate (R00578, EC 6.3.5.4). Catalysed by asparagine synthase (glutamine-hydrolysing): asnB (GZH31_07760).
  N-Acetylornithine <=> L-Ornithine. N-Acetylornithine + H2O <=> Acetate + L-Ornithine (R00669, EC 3.5.1.16). Catalysed by acetylornithine deacetylase: argE (GZH31_03065).
  Ethanol <=> Acetaldehyde. Ethanol + NAD+ <=> Acetaldehyde + NADH + H+ (R00754, EC 1.1.1.1). Catalysed by alcohol dehydrogenase, propanol-preferring: adhP (GZH31_17650).
  5-Phosphoribosylamine <=> 5-Phospho-alpha-D-ribose 1-diphosphate. 5-Phosphoribosylamine + Diphosphate + L-Glutamate <=> L-Glutamine + 5-Phospho-alpha-D-ribose 1-diphosphate + H2O (R01072, EC 2.4.2.14). Catalysed by amidophosphoribosyltransferase: purF (GZH31_05160).
  Butanoyl-CoA <=> Crotonoyl-CoA. Butanoyl-CoA + NAD+ <=> Crotonoyl-CoA + NADH + H+ (R01171, EC 1.3.1.44). Catalysed by enoyl-[acyl-carrier protein] reductase / trans-2-enoyl-CoA reductase (NAD+): GZH31_12170.
  beta-D-Glucose <=> beta-D-Glucose 6-phosphate. ATP + beta-D-Glucose <=> ADP + beta-D-Glucose 6-phosphate (R01600, EC 2.7.1.2). Catalysed by glucokinase: glk.
  alpha-D-Glucose <=> alpha-D-Glucose 6-phosphate. ATP + alpha-D-Glucose <=> ADP + alpha-D-Glucose 6-phosphate (R01786, EC 2.7.1.2). Catalysed by glucokinase: glk.
  (S)-3-Hydroxybutanoyl-CoA <=> Acetoacetyl-CoA. (S)-3-Hydroxybutanoyl-CoA + NAD+ <=> Acetoacetyl-CoA + NADH + H+ (R01975, EC 1.1.1.35). Catalysed by 3-hydroxyacyl-CoA dehydrogenase / enoyl-CoA hydratase / 3-hydroxybutyryl-CoA epimerase: fadJ (GZH31_04860); 3-hydroxyacyl-CoA dehydrogenase / enoyl-CoA hydratase / 3-hydroxybutyryl-CoA epimerase / enoyl-CoA isomerase: fadB (GZH31_00050).
  Prunasin <=> Mandelonitrile. Prunasin + H2O <=> Mandelonitrile + D-Glucose (R02558, EC 3.2.1.21). Catalysed by beta-glucosidase: GZH31_08970; beta-glucosidase: GZH31_12665.
  Prunasin <=> Amygdalin. Prunasin + D-Glucose <=> Amygdalin + H2O (R02985, EC 3.2.1.21). Catalysed by beta-glucosidase: GZH31_08970; beta-glucosidase: GZH31_12665.
  (S)-3-Hydroxybutanoyl-CoA <=> Crotonoyl-CoA. (S)-3-Hydroxybutanoyl-CoA <=> Crotonoyl-CoA + H2O (R03026, EC 4.2.1.17). Catalysed by 3-hydroxyacyl-CoA dehydrogenase / enoyl-CoA hydratase / 3-hydroxybutyryl-CoA epimerase: fadJ; 3-hydroxyacyl-CoA dehydrogenase / enoyl-CoA hydratase / 3-hydroxybutyryl-CoA epimerase / enoyl-CoA isomerase: fadB.
  Links (S)-2-Methylbutanoyl-CoA and CoA. (S)-2-Methylbutanoyl-CoA + Enzyme N6-(dihydrolipoyl)lysine <=> CoA + [Dihydrolipoyllysine-residue (2-methylpropanoyl)transferase] S-(2-methylbutanoyl)dihydrolipoyllysine (R03174, EC 2.3.1.168). Catalysed by 2-oxoisovalerate dehydrogenase E2 component (dihydrolipoyl transacylase): GZH31_08535.
  5-Phosphoribosylamine <=> 5'-Phosphoribosylglycinamide. ATP + 5-Phosphoribosylamine + Glycine <=> ADP + Orthophosphate + 5'-Phosphoribosylglycinamide (R04144, EC 6.3.4.13). Catalysed by phosphoribosylamine---glycine ligase: purD (GZH31_02780).
  5'-Phosphoribosylglycinamide <=> 5'-Phosphoribosyl-N-formylglycinamide. 10-Formyltetrahydrofolate + 5'-Phosphoribosylglycinamide <=> Tetrahydrofolate + 5'-Phosphoribosyl-N-formylglycinamide (R04325, EC 2.1.2.2). Catalysed by phosphoribosylglycinamide formyltransferase 1: purN (GZH31_06385).
  5'-Phosphoribosyl-N-formylglycinamide <=> 2-(Formamido)-N1-(5'-phosphoribosyl)acetamidine. ATP + 5'-Phosphoribosyl-N-formylglycinamide + L-Glutamine + H2O <=> ADP + Orthophosphate + 2-(Formamido)-N1-(5'-phosphoribosyl)acetamidine + L-Glutamate (R04463, EC 6.3.5.3). Catalysed by phosphoribosylformylglycinamidine synthase: purL (GZH31_02880).
  2-(Formamido)-N1-(5'-phosphoribosyl)acetamidine <=> Aminoimidazole ribotide. ATP + 2-(Formamido)-N1-(5'-phosphoribosyl)acetamidine <=> ADP + Orthophosphate + Aminoimidazole ribotide (R04208, EC 6.3.3.1). Catalysed by phosphoribosylformylglycinamidine cyclo-ligase: purM (GZH31_06390).
  Aminoimidazole ribotide <=> 5-Carboxyamino-1-(5-phospho-D-ribosyl)imidazole. ATP + Aminoimidazole ribotide + HCO3- <=> ADP + Orthophosphate + 5-Carboxyamino-1-(5-phospho-D-ribosyl)imidazole (R07404, EC 6.3.4.18). Catalysed by 5-(carboxyamino)imidazole ribonucleotide synthase: GZH31_08365.
  5-Carboxyamino-1-(5-phospho-D-ribosyl)imidazole <=> 1-(5-Phospho-D-ribosyl)-5-amino-4-imidazolecarboxylate (R07405, EC 5.4.99.18). Catalysed by 5-(carboxyamino)imidazole ribonucleotide mutase: purE (GZH31_08370).
  1-(5'-Phosphoribosyl)-5-amino-4-(N-succinocarboxamide)-imidazole <=> 1-(5'-Phosphoribosyl)-5-amino-4-imidazolecarboxamide. 1-(5'-Phosphoribosyl)-5-amino-4-(N-succinocarboxamide)-imidazole <=> Fumarate + 1-(5'-Phosphoribosyl)-5-amino-4-imidazolecarboxamide (R04559, EC 4.3.2.2). Catalysed by adenylosuccinate lyase: purB (GZH31_07350).
  1-(5'-Phosphoribosyl)-5-amino-4-imidazolecarboxamide <=> 1-(5'-Phosphoribosyl)-5-formamido-4-imidazolecarboxamide. 10-Formyltetrahydrofolate + 1-(5'-Phosphoribosyl)-5-amino-4-imidazolecarboxamide <=> Tetrahydrofolate + 1-(5'-Phosphoribosyl)-5-formamido-4-imidazolecarboxamide (R04560, EC 2.1.2.3). Catalysed by phosphoribosylaminoimidazolecarboxamide formyltransferase / IMP cyclohydrolase: purH.
  (2S,3S)-3-Hydroxy-2-methylbutanoyl-CoA <=> 2-Methylacetoacetyl-CoA. (2S,3S)-3-Hydroxy-2-methylbutanoyl-CoA + NAD+ <=> 2-Methylacetoacetyl-CoA + NADH + H+ (R04203, EC 1.1.1.35). Catalysed by 3-hydroxyacyl-CoA dehydrogenase / enoyl-CoA hydratase / 3-hydroxybutyryl-CoA epimerase: fadJ; 3-hydroxyacyl-CoA dehydrogenase / enoyl-CoA hydratase / 3-hydroxybutyryl-CoA epimerase / enoyl-CoA isomerase: fadB.
  (2S,3S)-3-Hydroxy-2-methylbutanoyl-CoA <=> 2-Methylbut-2-enoyl-CoA. (2S,3S)-3-Hydroxy-2-methylbutanoyl-CoA <=> 2-Methylbut-2-enoyl-CoA + H2O (R04204, EC 4.2.1.17). Catalysed by 3-hydroxyacyl-CoA dehydrogenase / enoyl-CoA hydratase / 3-hydroxybutyryl-CoA epimerase: fadJ; 3-hydroxyacyl-CoA dehydrogenase / enoyl-CoA hydratase / 3-hydroxybutyryl-CoA epimerase / enoyl-CoA isomerase: fadB.
  2-Octaprenyl-6-methoxy-1,4-benzoquinone <=> 2-Octaprenyl-3-methyl-6-methoxy-1,4-benzoquinone. 2-Octaprenyl-6-methoxy-1,4-benzoquinone + S-Adenosyl-L-methionine <=> 2-Octaprenyl-3-methyl-6-methoxy-1,4-benzoquinone + S-Adenosyl-L-homocysteine (R04990). Catalysed by demethylmenaquinone methyltransferase / 2-methoxy-6-polyprenyl-1,4-benzoquinol methylase: ubiE.
  2-Octaprenyl-3-methyl-5-hydroxy-6-methoxy-1,4-benzoquinone <=> Ubiquinone-8. 2-Octaprenyl-3-methyl-5-hydroxy-6-methoxy-1,4-benzoquinone + S-Adenosyl-L-methionine <=> Ubiquinone-8 + S-Adenosyl-L-homocysteine (R05614, EC 2.1.1.64). Catalysed by 2-polyprenyl-6-hydroxyphenyl methylase / 3-demethylubiquinone-9 3-methyltransferase: ubiG.
  UDP-glucose <=> D-Glucose 1-phosphate. UTP + D-Glucose 1-phosphate <=> Diphosphate + UDP-glucose (R00289, EC 2.7.7.9). Catalysed by UTP--glucose-1-phosphate uridylyltransferase: galU (GZH31_04280), galU (GZH31_14575).
  Enzyme N6-(dihydrolipoyl)lysine + NAD+ <=> Enzyme N6-(lipoyl)lysine + NADH + H+ (R07618, EC 1.8.1.4). Catalysed by dihydrolipoyl dehydrogenase: lpdA.

Other genes on the map
  glpE (GZH31_02950): thiosulfate sulfurtransferase [K02439; EC 2.8.1.1]
  plsX (GZH31_09100): phosphate acyltransferase [K03621; EC 2.3.1.274]

This pathway is Biosynthesis of secondary metabolites - Pseudoalteromonas sp. JSTW.
KEGG pathway psjs01110

Modules complete in this genome
  Valine/isoleucine biosynthesis, pyruvate => valine / 2-oxobutanoate => isoleucine (M00019)
  Cysteine biosynthesis, serine => cysteine (M00021)
  Shikimate pathway, phosphoenolpyruvate + erythrose-4P => chorismate (M00022)
  Tryptophan biosynthesis, chorismate => tryptophan (M00023)
  Riboflavin biosynthesis, plants and bacteria, GTP => riboflavin/FMN/FAD (M00125)
  Histidine biosynthesis, PRPP => histidine (M00026)
  Glyoxylate cycle (M00012)
  Ubiquinone biosynthesis, prokaryotes, chorismate (+ polyprenyl-PP) => ubiquinol (M00117)
  Heme biosynthesis, plants and bacteria, glutamate => heme (M00121)
  Leucine biosynthesis, 2-oxoisovalerate => 2-oxoisocaproate (M00432)
